A KEGG organism pathway
Organism: Pseudolabrys taiwanensis (Prokaryotes > Bacteria > Alphaproteobacteria > Pseudolabrys) (part 8 of 8)
Projected from a reference pathway through KEGG orthologs, so not all of it need apply to this organism.

Further reactions
- Nitroalkane <=> Nitrite. Ethylnitronate + Oxygen + Reduced FMN <=> Acetaldehyde + Nitrite + FMN + H2O (R00025, EC 1.13.12.16). Catalysed by nitronate monooxygenase: DW352_04115.
- (R)-Malate <=> Pyruvate. (R)-Malate + NAD+ <=> Pyruvate + CO2 + NADH + H+ (R00215, EC 1.1.1.83). Catalysed by tartrate dehydrogenase/decarboxylase / D-malate dehydrogenase: DW352_08225.
- 4-Carboxy-4-hydroxy-2-oxoadipate <=> Oxaloacetate. 4-Carboxy-4-hydroxy-2-oxoadipate <=> Oxaloacetate + Pyruvate (R00350, EC 4.1.3.17). Catalysed by 4-hydroxy-4-methyl-2-oxoglutarate aldolase: ligK.
- L-Asparagine <=> L-Aspartate. L-Asparagine + H2O <=> L-Aspartate + Ammonia (R00485, EC 3.5.1.1). Catalysed by L-asparaginase: DW352_07500.
- Formamide <=> Ammonia. Formamide + H2O <=> Formate + Ammonia (R00524, EC 3.5.1.49). Catalysed by formamidase: DW352_09090.
- L-Asparagine <=> L-Aspartate. ATP + L-Aspartate + L-Glutamine + H2O <=> AMP + Diphosphate + L-Asparagine + L-Glutamate (R00578, EC 6.3.5.4). Catalysed by asparagine synthase (glutamine-hydrolysing): asnB (DW352_00150), DW352_06200.
- ITP <=> IMP. ITP + H2O <=> IMP + Diphosphate (R00720, EC 3.6.1.66). Catalysed by XTP/dITP diphosphohydrolase: rdgB; nucleoside triphosphate diphosphatase: DW352_04840.
- ITP <=> IDP. ATP + IDP <=> ADP + ITP (R00722, EC 2.7.4.6). Catalysed by nucleoside-diphosphate kinase: DW352_08215.
- Ethanol <=> Acetaldehyde. Ethanol + NAD+ <=> Acetaldehyde + NADH + H+ (R00754, EC 1.1.1.1). Catalysed by S-(hydroxymethyl)glutathione dehydrogenase / alcohol dehydrogenase: DW352_20235; alcohol dehydrogenase, propanol-preferring: DW352_05930, DW352_09855, DW352_17210; alcohol / (R,R)-butanediol / aldehyde dehydrogenase: DW352_17700.
- Dolichyl phosphate D-mannose <=> GDP-mannose + Dolichyl phosphate. GDP-mannose + Dolichyl phosphate <=> GDP + Dolichyl phosphate D-mannose (R01009, EC 2.4.1.83). Catalysed by dolichol-phosphate mannosyltransferase: DW352_12780.
- ADP-ribose <=> D-Ribose 5-phosphate. ADP-ribose + H2O <=> AMP + D-Ribose 5-phosphate (R01054, EC 3.6.1.13, 3.6.1.-). Catalysed by ADP-ribose diphosphatase: DW352_14420, DW352_15925.
- O-Acetyl-L-homoserine <=> L-Homocysteine. O-Acetyl-L-homoserine + Hydrogen sulfide <=> L-Homocysteine + Acetate (R01287, EC 2.5.1.49). Catalysed by O-acetylhomoserine (thiol)-lyase: DW352_06590.
- Acyl-[acyl-carrier protein] <=> trans-2,3-Dehydroacyl-[acyl-carrier protein]. Acyl-[acyl-carrier protein] + NADP+ <=> trans-2,3-Dehydroacyl-[acyl-carrier protein] + NADPH + H+ (R01404, EC 1.3.1.10). Catalysed by enoyl-[acyl-carrier protein] reductase I: DW352_10930, DW352_18820.
- 5-Methylcytosine <=> Thymine. 5-Methylcytosine + H2O <=> Thymine + Ammonia (R01411, EC 3.5.4.1). Catalysed by cytosine/creatinine deaminase: DW352_12250, DW352_22040.
- D-Xylonate <=> 2-Dehydro-3-deoxy-D-xylonate. D-Xylonate <=> 2-Dehydro-3-deoxy-D-xylonate + H2O (R02429, EC 4.2.1.82). Catalysed by xylonate dehydratase: DW352_05615.
- Cob(I)alamin <=> Cobamide coenzyme. ATP + Cob(I)alamin <=> Triphosphate + Cobamide coenzyme (R01492, EC 2.5.1.17). Catalysed by cob(I)alamin adenosyltransferase: DW352_22340.
- Deoxycytidine <=> dCMP. dCMP + H2O <=> Deoxycytidine + Orthophosphate (R01664, EC 3.1.3.5, 3.1.3.89). Catalysed by 5'-nucleotidase: DW352_16140; 5'/3'-nucleotidase: DW352_06060; 5'-nucleotidase: DW352_24570.
- Pyridoxal <=> Pyridoxine. Pyridoxine + NADP+ <=> Pyridoxal + NADPH + H+ (R01708, EC 1.1.1.65). Catalysed by pyridoxine 4-dehydrogenase: DW352_01365.
- Pyridoxal <=> Pyridoxamine. Pyridoxamine + H2O + Oxygen <=> Pyridoxal + Ammonia + Hydrogen peroxide (R01710, EC 1.4.3.5). Catalysed by pyridoxamine 5'-phosphate oxidase: pdxH.
- Pyridoxal <=> Pyridoxine. Pyridoxine + Oxygen <=> Pyridoxal + Hydrogen peroxide (R01711, EC 1.4.3.5). Catalysed by pyridoxamine 5'-phosphate oxidase: pdxH.
- (R)-S-Lactoylglutathione <=> (R)-Lactate. (R)-S-Lactoylglutathione + H2O <=> Glutathione + (R)-Lactate (R01736, EC 3.1.2.6). Catalysed by hydroxyacylglutathione hydrolase: gloB (DW352_16935).
- 2-Keto-D-gluconic acid <=> D-Gluconic acid. D-Gluconic acid + FAD <=> 2-Keto-D-gluconic acid + FADH2 (R01741, EC 1.1.99.3). Catalysed by gluconate 2-dehydrogenase alpha chain: DW352_11880, DW352_20200; gluconate 2-dehydrogenase gamma chain: DW352_11875, DW352_20205.
- O-Acetyl-L-homoserine <=> L-Homoserine. Acetyl-CoA + L-Homoserine <=> CoA + O-Acetyl-L-homoserine (R01776, EC 2.3.1.31). Catalysed by homoserine O-acetyltransferase/O-succinyltransferase: DW352_22475, DW352_25305; homoserine O-succinyltransferase/O-acetyltransferase: DW352_08105.
- O-Acetyl-L-homoserine <=> L-Homocysteine. O-Acetyl-L-homoserine + Thiosulfate + Thioredoxin + H+ <=> L-Homocysteine + Sulfite + Thioredoxin disulfide + Acetate (R02026). Catalysed by O-acetylhomoserine (thiol)-lyase: DW352_06590.
- N-Methylhistamine <=> Methylimidazole acetaldehyde. N-Methylhistamine + H2O + Oxygen <=> Methylimidazole acetaldehyde + Ammonia + Hydrogen peroxide (R04674, EC 1.4.3.4). Catalysed by monoamine oxidase: DW352_15695.
- Nicotinamide-beta-riboside <=> Nicotinamide D-ribonucleotide. Nicotinamide D-ribonucleotide + H2O <=> Nicotinamide-beta-riboside + Orthophosphate (R02323, EC 3.1.3.5). Catalysed by 5'-nucleotidase: DW352_16140; 5'/3'-nucleotidase: DW352_06060.
- Nicotinamide D-ribonucleotide <=> NAD+. NAD+ + H2O <=> AMP + Nicotinamide D-ribonucleotide (R00103, EC 3.6.1.22, 3.6.1.9). Catalysed by NAD+ diphosphatase: DW352_21145; nucleoside triphosphate diphosphatase: DW352_04840.
- Nicotinamide D-ribonucleotide <=> NAD+. ATP + Nicotinamide D-ribonucleotide <=> Diphosphate + NAD+ (R00137, EC 2.7.7.18). Catalysed by nicotinate-nucleotide adenylyltransferase: DW352_20155.
- Nicotinamide D-ribonucleotide <=> Nicotinate D-ribonucleotide. Nicotinamide D-ribonucleotide + H2O <=> Nicotinate D-ribonucleotide + Ammonia (R02322, EC 3.5.1.42). Catalysed by nicotinamide-nucleotide amidase: DW352_04785.
- 2-Dehydro-3-deoxy-L-rhamnonate <=> 2,4-Diketo-3-deoxy-L-fuconate. 2-Dehydro-3-deoxy-L-rhamnonate + NAD+ <=> 2,4-Diketo-3-deoxy-L-fuconate + NADH + H+ (R11339, EC 1.1.1.401). Catalysed by 2-dehydro-3-deoxy-L-rhamnonate dehydrogenase (NAD+): DW352_20970.
- Deoxycytidine <=> Deoxyuridine. Deoxycytidine + H2O <=> Deoxyuridine + Ammonia (R02485, EC 3.5.4.5). Catalysed by cytidine deaminase: DW352_11200.
- Deoxyuridine <=> dUMP. dUMP + H2O <=> Deoxyuridine + Orthophosphate (R02102, EC 3.1.3.5, 3.1.3.89). Catalysed by 5'-nucleotidase: DW352_16140; 5'/3'-nucleotidase: DW352_06060; 5'-nucleotidase: DW352_24570.
- Deoxyuridine <=> Uracil. Deoxyuridine + Orthophosphate <=> Uracil + 2-Deoxy-D-ribose 1-phosphate (R02484, EC 2.4.2.4). Catalysed by thymidine phosphorylase: DW352_17240.
- (R)-S-Lactoylglutathione <=> Methylglyoxal. (R)-S-Lactoylglutathione <=> Glutathione + Methylglyoxal (R02530, EC 4.4.1.5). Catalysed by lactoylglutathione lyase: DW352_07080.
- beta-D-Fructose 6-phosphate <=> alpha-D-Glucose 6-phosphate. alpha-D-Glucose 6-phosphate <=> beta-D-Fructose 6-phosphate (R02740, EC 5.3.1.9). Catalysed by glucose-6-phosphate isomerase: DW352_24960.
- 3-Oxoacyl-[acyl-carrier protein] <=> (3R)-3-Hydroxyacyl-[acyl-carrier protein]. (3R)-3-Hydroxyacyl-[acyl-carrier protein] + NADP+ <=> 3-Oxoacyl-[acyl-carrier protein] + NADPH + H+ (R02767, EC 1.1.1.100). Catalysed by 3-oxoacyl-[acyl-carrier protein] reductase: DW352_00470, DW352_02370, fabG, DW352_13255, DW352_16800, DW352_20410, DW352_20920, DW352_23070, DW352_24740.
- (3R)-3-Hydroxyacyl-[acyl-carrier protein] <=> trans-2,3-Dehydroacyl-[acyl-carrier protein]. (3R)-3-Hydroxyacyl-[acyl-carrier protein] <=> trans-2,3-Dehydroacyl-[acyl-carrier protein] + H2O (R10208, EC 4.2.1.59). Catalysed by 3-hydroxyacyl-[acyl-carrier protein] dehydratase / trans-2-decenoyl-[acyl-carrier protein] isomerase: fabA; 3-hydroxyacyl-[acyl-carrier-protein] dehydratase: DW352_01755, fabZ.
- UDP-N-acetylmuramoyl-L-alanine <=> UDP-N-acetylmuramoyl-L-alanyl-D-glutamate. ATP + UDP-N-acetylmuramoyl-L-alanine + D-Glutamate <=> ADP + Orthophosphate + UDP-N-acetylmuramoyl-L-alanyl-D-glutamate (R02783, EC 6.3.2.9). Catalysed by UDP-N-acetylmuramoylalanine--D-glutamate ligase: DW352_25230.
- UDP-N-acetylmuramoyl-L-alanyl-gamma-D-glutamyl-L-lysine <=> UDPMurNAc(oyl-L-Ala-D-gamma-Glu-L-Lys-D-Ala-D-Ala). ATP + UDP-N-acetylmuramoyl-L-alanyl-gamma-D-glutamyl-L-lysine + D-Alanyl-D-alanine <=> ADP + Orthophosphate + UDPMurNAc(oyl-L-Ala-D-gamma-Glu-L-Lys-D-Ala-D-Ala) (R04573, EC 6.3.2.10). Catalysed by UDP-N-acetylmuramoyl-tripeptide--D-alanyl-D-alanine ligase: DW352_25220.
- UDPMurNAc(oyl-L-Ala-D-gamma-Glu-L-Lys-D-Ala-D-Ala) <=> MurAc(oyl-L-Ala-D-gamma-Glu-L-Lys-D-Ala-D-Ala)-diphospho-undecaprenol. UDPMurNAc(oyl-L-Ala-D-gamma-Glu-L-Lys-D-Ala-D-Ala) + di-trans,poly-cis-Undecaprenyl phosphate <=> UMP + MurAc(oyl-L-Ala-D-gamma-Glu-L-Lys-D-Ala-D-Ala)-diphospho-undecaprenol (R05629, EC 2.7.8.13). Catalysed by phospho-N-acetylmuramoyl-pentapeptide-transferase: DW352_25225.
- MurAc(oyl-L-Ala-D-gamma-Glu-L-Lys-D-Ala-D-Ala)-diphospho-undecaprenol <=> Undecaprenyl-diphospho-N-acetylmuramoyl-(N-acetylglucosamine)-L-alanyl-gamma-D-glutamyl-L-lysyl-D-alanyl-D-alanine. MurAc(oyl-L-Ala-D-gamma-Glu-L-Lys-D-Ala-D-Ala)-diphospho-undecaprenol + UDP-N-acetyl-alpha-D-glucosamine <=> Undecaprenyl-diphospho-N-acetylmuramoyl-(N-acetylglucosamine)-L-alanyl-gamma-D-glutamyl-L-lysyl-D-alanyl-D-alanine + UDP (R05662, EC 2.4.1.227). Catalysed by UDP-N-acetylglucosamine--N-acetylmuramyl-(pentapeptide) pyrophosphoryl-undecaprenol N-acetylglucosamine transferase: murG.
- XTP <=> Xanthosine 5'-phosphate. XTP + H2O <=> Xanthosine 5'-phosphate + Diphosphate (R02720, EC 3.6.1.66). Catalysed by XTP/dITP diphosphohydrolase: rdgB.
- 5-Hydroxyindoleacetaldehyde <=> Serotonin. Serotonin + H2O + Oxygen <=> 5-Hydroxyindoleacetaldehyde + Ammonia + Hydrogen peroxide (R02908, EC 1.4.3.4). Catalysed by monoamine oxidase: DW352_15695.
- Pantetheine <=> Pantetheine 4'-phosphate. ATP + Pantetheine <=> ADP + Pantetheine 4'-phosphate (R02971, EC 2.7.1.33). Catalysed by type I pantothenate kinase: DW352_18825.
- 3-Mercaptolactate <=> Mercaptopyruvate. 3-Mercaptolactate + NAD+ <=> Mercaptopyruvate + NADH + H+ (R03104, EC 1.1.1.27). Catalysed by L-lactate dehydrogenase: DW352_00965.
- UDP-N-acetylmuramoyl-L-alanine <=> UDP-N-acetylmuramate. ATP + UDP-N-acetylmuramate + L-Alanine <=> ADP + Orthophosphate + UDP-N-acetylmuramoyl-L-alanine (R03193, EC 6.3.2.8). Catalysed by UDP-N-acetylmuramate--alanine ligase: DW352_25245.
- 3-Hydroxyphenylacetate <=> 3,4-Dihydroxyphenylacetate. 3-Hydroxyphenylacetate + Oxygen + NADH + H+ <=> 3,4-Dihydroxyphenylacetate + NAD+ + H2O (R03299, EC 1.14.14.9). Catalysed by 4-hydroxyphenylacetate 3-monooxygenase: DW352_07480, DW352_09250, DW352_09435.
- 2-Carboxy-2,5-dihydro-5-oxofuran-2-acetate <=> 3-Carboxy-cis,cis-muconate (R03307, EC 5.5.1.2). Catalysed by 3-carboxy-cis,cis-muconate cycloisomerase: pcaB (DW352_19425).
- 3-Carboxy-cis,cis-muconate <=> 3,4-Dihydroxybenzoate. 3,4-Dihydroxybenzoate + Oxygen <=> 3-Carboxy-cis,cis-muconate (R01631, EC 1.13.11.3). Catalysed by protocatechuate 3,4-dioxygenase, alpha subunit: pcaG (DW352_17100); protocatechuate 3,4-dioxygenase, beta subunit: pcaH (DW352_17105).
- 3-(2,3-Dihydroxyphenyl)propanoate <=> 2-Hydroxy-6-oxonona-2,4-diene-1,9-dioate. 3-(2,3-Dihydroxyphenyl)propanoate + Oxygen <=> 2-Hydroxy-6-oxonona-2,4-diene-1,9-dioate (R04376, EC 1.13.11.16). Catalysed by 2,3-dihydroxyphenylpropionate 1,2-dioxygenase: DW352_21470.
- 2-Carboxy-2,5-dihydro-5-oxofuran-2-acetate <=> 2-Oxo-2,3-dihydrofuran-5-acetate. 2-Carboxy-2,5-dihydro-5-oxofuran-2-acetate <=> 2-Oxo-2,3-dihydrofuran-5-acetate + CO2 (R03470, EC 4.1.1.44). Catalysed by 4-carboxymuconolactone decarboxylase: pcaC (DW352_01530), DW352_01805, DW352_05530.
- 2',3'-Cyclic AMP <=> 3'-AMP. 2',3'-Cyclic AMP + H2O <=> 3'-AMP (R03537, EC 3.1.4.16). Catalysed by 2',3'-cyclic-nucleotide 2'-phosphodiesterase: DW352_11240.
- 3'-AMP <=> Adenosine. 3'-AMP + H2O <=> Adenosine + Orthophosphate (R01562, EC 3.1.3.6). Catalysed by 5'/3'-nucleotidase: DW352_06060.
- 2',3'-Cyclic UMP <=> 3'-UMP. 2',3'-Cyclic UMP + H2O <=> 3'-UMP (R03538, EC 3.1.4.16). Catalysed by 2',3'-cyclic-nucleotide 2'-phosphodiesterase: DW352_11240.
- 3'-UMP <=> Uridine. 3'-UMP + H2O <=> Uridine + Orthophosphate (R01877, EC 3.1.3.6). Catalysed by 5'/3'-nucleotidase: DW352_06060.
- Cyanate <=> Carbamate. Cyanate + H+ + HCO3- <=> CO2 + Carbamate (R03546, EC 4.2.1.104). Catalysed by cyanate lyase: cynS (DW352_09745).
- Carbamate <=> Carbamoyl phosphate. ATP + Carbamate <=> ADP + Carbamoyl phosphate (R01395, EC 6.3.5.5). Catalysed by carbamoyl-phosphate synthase large subunit: DW352_13560; carbamoyl-phosphate synthase small subunit: DW352_13505.
- L-Selenocysteine <=> L-Alanine + Hydrogen selenide. L-Selenocysteine + Reduced acceptor <=> Hydrogen selenide + L-Alanine + Acceptor (R03599, EC 4.4.1.16). Catalysed by cysteine desulfurase / selenocysteine lyase: DW352_07610.
- Hydrogen selenide <=> Selenophosphoric acid. ATP + Hydrogen selenide + H2O <=> AMP + Selenophosphoric acid + Orthophosphate (R03595, EC 2.7.9.3). Catalysed by selenide, water dikinase: DW352_11560.
- Selenophosphoric acid <=> L-Selenocysteinyl-tRNA(Sec). L-Seryl-tRNA(Sec) + Selenophosphoric acid <=> L-Selenocysteinyl-tRNA(Sec) + Orthophosphate (R08219, EC 2.9.1.1). Catalysed by L-seryl-tRNA(Ser) seleniumtransferase: DW352_11510.
- Glutaminyl-tRNA <=> L-Glutamine. ATP + L-Glutamine + tRNA(Gln) <=> AMP + Diphosphate + Glutaminyl-tRNA (R03652, EC 6.1.1.18). Catalysed by glutaminyl-tRNA synthetase: DW352_04560.
- Aminoacetone <=> Methylglyoxal. Aminoacetone + H2O + Oxygen <=> Methylglyoxal + Ammonia + Hydrogen peroxide (R02529, EC 1.4.3.4). Catalysed by monoamine oxidase: DW352_15695.
- Phylloquinone <=> Phylloquinol. Phylloquinone + NADH + H+ <=> Phylloquinol + NAD+ (R03816, EC 1.6.5.2). Catalysed by NAD(P)H dehydrogenase (quinone): DW352_02010; NAD(P)H dehydrogenase (quinone): DW352_11150.
- Glutaminyl-tRNA <=> L-Glutamyl-tRNA(Gln). Glutaminyl-tRNA + L-Glutamate + Orthophosphate + ADP <=> L-Glutamyl-tRNA(Gln) + L-Glutamine + ATP + H2O (R03905, EC 6.3.5.7). Catalysed by aspartyl-tRNA(Asn)/glutamyl-tRNA(Gln) amidotransferase subunit A: DW352_04140, DW352_09710, DW352_15370, DW352_21360, DW352_26410; aspartyl-tRNA(Asn)/glutamyl-tRNA(Gln) amidotransferase subunit B: DW352_04155; aspartyl-tRNA(Asn)/glutamyl-tRNA(Gln) amidotransferase subunit C: DW352_04130.
- 2',3'-Cyclic CMP <=> 3'-CMP. 2',3'-Cyclic CMP + H2O <=> 3'-CMP (R03929, EC 3.1.4.16). Catalysed by 2',3'-cyclic-nucleotide 2'-phosphodiesterase: DW352_11240.
- 3'-CMP <=> Cytidine. 3'-CMP + H2O <=> Cytidine + Orthophosphate (R02370, EC 3.1.3.6). Catalysed by 5'/3'-nucleotidase: DW352_06060.
- 2-Hydroxyglutarate <=> 2-Hydroxyglutaryl-CoA. Acetyl-CoA + 2-Hydroxyglutarate <=> Acetate + 2-Hydroxyglutaryl-CoA (R04000, EC 2.8.3.12). Catalysed by glutaconate CoA-transferase, subunit A: DW352_16295; glutaconate CoA-transferase, subunit B: DW352_16300.
- 3-Hydroxyisovaleryl-CoA <=> 3-Methylcrotonyl-CoA. 3-Hydroxyisovaleryl-CoA <=> 3-Methylcrotonyl-CoA + H2O (R04137, EC 4.2.1.17). Catalysed by enoyl-CoA hydratase: DW352_18775; 3-hydroxyacyl-CoA dehydrogenase / enoyl-CoA hydratase / 3-hydroxybutyryl-CoA epimerase: DW352_14730.
- (2S,3S)-3-Hydroxy-2-methylbutanoyl-CoA <=> 2-Methylacetoacetyl-CoA. (2S,3S)-3-Hydroxy-2-methylbutanoyl-CoA + NAD+ <=> 2-Methylacetoacetyl-CoA + NADH + H+ (R04203, EC 1.1.1.35). Catalysed by 3-hydroxyacyl-CoA dehydrogenase / enoyl-CoA hydratase / 3-hydroxybutyryl-CoA epimerase: DW352_14730.
- (2S,3S)-3-Hydroxy-2-methylbutanoyl-CoA <=> 2-Methylbut-2-enoyl-CoA. (2S,3S)-3-Hydroxy-2-methylbutanoyl-CoA <=> 2-Methylbut-2-enoyl-CoA + H2O (R04204, EC 4.2.1.17). Catalysed by enoyl-CoA hydratase: DW352_18775; 3-hydroxyacyl-CoA dehydrogenase / enoyl-CoA hydratase / 3-hydroxybutyryl-CoA epimerase: DW352_14730.
- 2-Methylbut-2-enoyl-CoA <=> (S)-2-Methylbutanoyl-CoA. (S)-2-Methylbutanoyl-CoA + Acceptor <=> 2-Methylbut-2-enoyl-CoA + Reduced acceptor (R03172, EC 1.3.8.1, 1.3.8.7). Catalysed by butyryl-CoA dehydrogenase: DW352_15880; acyl-CoA dehydrogenase: DW352_09495, DW352_15375, DW352_17070, DW352_22830.
- 2-Pyrone-4,6-dicarboxylate <=> (1E)-4-Oxobut-1-ene-1,2,4-tricarboxylate. 2-Pyrone-4,6-dicarboxylate + H2O <=> (1E)-4-Oxobut-1-ene-1,2,4-tricarboxylate (R04277, EC 3.1.1.57). Catalysed by 2-pyrone-4,6-dicarboxylate lactonase: DW352_05710, DW352_13180, DW352_13205.
- 4-Hydroxyphenylethanol <=> 4-Hydroxyphenylacetaldehyde. 4-Hydroxyphenylethanol + NAD+ <=> 4-Hydroxyphenylacetaldehyde + NADH + H+ (R04304, EC 1.1.1.90). Catalysed by aryl-alcohol dehydrogenase: DW352_05505.
- O-1-Alk-1-enyl-2-acyl-sn-glycero-3-phosphoethanolamine <=> 2-Acyl-1-(1-alkenyl)-sn-glycero-3-phosphate. O-1-Alk-1-enyl-2-acyl-sn-glycero-3-phosphoethanolamine + H2O <=> 2-Acyl-1-(1-alkenyl)-sn-glycero-3-phosphate + Ethanolamine (R07385, EC 3.1.4.4). Catalysed by phospholipase D1/2: DW352_03820.
- 4-Carboxy-4-hydroxy-2-oxoadipate <=> (1E)-4-Oxobut-1-ene-1,2,4-tricarboxylate. 4-Carboxy-4-hydroxy-2-oxoadipate <=> (1E)-4-Oxobut-1-ene-1,2,4-tricarboxylate + H2O (R04478, EC 4.2.1.83). Catalysed by 4-oxalomesaconate hydratase: DW352_26325.
- 3-(3-Hydroxyphenyl)propanoic acid <=> 3-(2,3-Dihydroxyphenyl)propanoate. 3-(3-Hydroxyphenyl)propanoic acid + Oxygen + NADH + H+ <=> 3-(2,3-Dihydroxyphenyl)propanoate + H2O + NAD+ (R06786, EC 1.14.13.127). Catalysed by 3-(3-hydroxy-phenyl)propionate hydroxylase: DW352_01615, DW352_15530, DW352_20415.
- Phenylpropanoate <=> cis-3-(Carboxy-ethyl)-3,5-cyclo-hexadiene-1,2-diol. Phenylpropanoate + Oxygen + NADH + H+ <=> cis-3-(Carboxy-ethyl)-3,5-cyclo-hexadiene-1,2-diol + NAD+ (R06782, EC 1.14.12.19). Catalysed by 3-phenylpropionate/trans-cinnamate dioxygenase ferredoxin reductase component: DW352_12075; 3-phenylpropionate/trans-cinnamate dioxygenase ferredoxin component: DW352_11715, DW352_12355.
- 5-Hydroxykynurenamine <=> 4,6-Dihydroxyquinoline. 5-Hydroxykynurenamine + H2O + Oxygen <=> 4,6-Dihydroxyquinoline + Ammonia + Hydrogen peroxide + H2O (R04908, EC 1.4.3.4). Catalysed by monoamine oxidase: DW352_15695.
- L-Selenocystathionine <=> Selenohomocysteine. L-Selenocystathionine + H2O <=> Selenohomocysteine + Ammonia + Pyruvate (R04941, EC 4.4.1.13). Catalysed by cysteine-S-conjugate beta-lyase: metC.
- Selenohomocysteine <=> L-Selenomethionine. Selenohomocysteine + 5-Methyltetrahydropteroyltri-L-glutamate <=> L-Selenomethionine + Tetrahydropteroyltri-L-glutamate (R09365, EC 2.1.1.13, 2.1.1.14). Catalysed by 5-methyltetrahydrofolate--homocysteine methyltransferase: DW352_23570; 5-methyltetrahydropteroyltriglutamate--homocysteine methyltransferase: DW352_02345, DW352_04335, DW352_10365, DW352_15215, DW352_15220, DW352_15645, DW352_20890, DW352_21500, DW352_23140, DW352_23875.
- L-Selenomethionine <=> Selenomethionyl-tRNA(Met). ATP + L-Selenomethionine + tRNA(Met) <=> AMP + Diphosphate + Selenomethionyl-tRNA(Met) (R04773, EC 6.1.1.10). Catalysed by methionyl-tRNA synthetase: DW352_05030.
- 2',3'-Cyclic GMP <=> Guanosine 3'-phosphate. 2',3'-Cyclic GMP + H2O <=> Guanosine 3'-phosphate (R05135, EC 3.1.4.16). Catalysed by 2',3'-cyclic-nucleotide 2'-phosphodiesterase: DW352_11240.
- Guanosine 3'-phosphate <=> Guanosine. Guanosine 3'-phosphate + H2O <=> Guanosine + Orthophosphate (R02148, EC 3.1.3.6). Catalysed by 5'/3'-nucleotidase: DW352_06060.
- trans-3-Chloroallyl aldehyde <=> trans-3-Chloro-2-propene-1-ol. trans-3-Chloro-2-propene-1-ol + NAD+ <=> trans-3-Chloroallyl aldehyde + NADH + H+ (R05233, EC 1.1.1.1). Catalysed by S-(hydroxymethyl)glutathione dehydrogenase / alcohol dehydrogenase: DW352_20235; alcohol dehydrogenase, propanol-preferring: DW352_05930, DW352_09855, DW352_17210.
- cis-3-Chloroallyl aldehyde <=> cis-3-Chloro-2-propene-1-ol. cis-3-Chloro-2-propene-1-ol + NAD+ <=> cis-3-Chloroallyl aldehyde + NADH + H+ (R05234, EC 1.1.1.1). Catalysed by S-(hydroxymethyl)glutathione dehydrogenase / alcohol dehydrogenase: DW352_20235; alcohol dehydrogenase, propanol-preferring: DW352_05930, DW352_09855, DW352_17210.
- Chloroacetic acid <=> Glycolate. Chloroacetic acid + H2O <=> Glycolate + Hydrochloric acid (R05287, EC 3.8.1.2). Catalysed by 2-haloacid dehalogenase: DW352_06360, DW352_10135.
- 2-Chloromaleylacetate <=> 2-Maleylacetate. 2-Chloromaleylacetate + NADH <=> 2-Maleylacetate + NAD+ + Cl- (R05355, EC 1.3.1.32). Catalysed by maleylacetate reductase: DW352_10800.
- 4-Chlorocatechol <=> 5-Chloro-2-hydroxymuconic semialdehyde. 4-Chlorocatechol + Oxygen <=> 5-Chloro-2-hydroxymuconic semialdehyde (R05406, EC 1.13.11.2). Catalysed by catechol 2,3-dioxygenase: DW352_08915.
- Cyanuric acid <=> 1-Carboxybiuret. Cyanuric acid + H2O <=> 1-Carboxybiuret (R12332, EC 3.5.2.15). Catalysed by cyanuric acid amidohydrolase: DW352_13285.
- 1-Carboxybiuret <=> Urea-1,3-dicarboxylate. 1-Carboxybiuret + H2O <=> Urea-1,3-dicarboxylate + Ammonia (R12333, EC 3.5.1.131). Catalysed by 1-carboxybiuret hydrolase: DW352_10395.
- (R,R)-Tartaric acid <=> 2-Hydroxy-3-oxosuccinate. (R,R)-Tartaric acid + NAD+ <=> 2-Hydroxy-3-oxosuccinate + NADH + H+ (R06180, EC 1.1.1.93). Catalysed by tartrate dehydrogenase/decarboxylase / D-malate dehydrogenase: DW352_08225.
- 4-Fluorocatechol <=> 3-Fluoro-cis,cis-muconate. 4-Fluorocatechol + Oxygen <=> 3-Fluoro-cis,cis-muconate (R08115, EC 1.13.11.1). Catalysed by catechol 1,2-dioxygenase: DW352_23660.
- 3-Fluoro-cis,cis-muconate <=> 4-Fluoromuconolactone (R08116, EC 5.5.1.1). Catalysed by muconate cycloisomerase: DW352_15230.
- Linamarin <=> Acetone cyanohydrin. Linamarin + H2O <=> Acetone cyanohydrin + beta-D-Glucose (R10040, EC 3.2.1.21). Catalysed by beta-glucosidase: DW352_09825.
- Biotin sulfoxide <=> Biotin. Biotin sulfoxide + NADPH + H+ <=> Biotin + NADP+ + H2O (R10127, EC 1.-.-.-). Catalysed by biotin/methionine sulfoxide reductase: DW352_16810.
- Furfural <=> 2-Furoate. Furfural + H2O + Oxygen <=> 2-Furoate + Hydrogen peroxide (R10212). Catalysed by 5-(hydroxymethyl)furfural/furfural oxidase: DW352_21670, DW352_22055.
- 2-Furoate <=> 2-Furoyl-CoA. ATP + 2-Furoate + CoA <=> AMP + Diphosphate + 2-Furoyl-CoA (R02986, EC 6.2.1.31). Catalysed by 2-furoate---CoA ligase: DW352_01180.
- 2-Furoyl-CoA <=> S-(5-Hydroxy-2-furoyl)-CoA. 2-Furoyl-CoA + Acceptor + H2O <=> S-(5-Hydroxy-2-furoyl)-CoA + Reduced acceptor (R02987, EC 1.3.99.8). Catalysed by 2-furoyl-CoA dehydrogenase large subunit: DW352_01195; 2-furoyl-CoA dehydrogenase FAD binding subunit: DW352_01190, DW352_10665; 2-furoyl-CoA dehydrogenase 2Fe-2S iron sulfur subunit: DW352_01185, DW352_10700, DW352_20485.
- 2-Oxoglutaryl-CoA <=> 2-Oxoglutarate. 2-Oxoglutaryl-CoA + H2O <=> 2-Oxoglutarate + CoA (R10210). Catalysed by 2-oxoglutaroyl-CoA hydrolase: DW352_01175.
- 2-Dehydro-3-deoxy-L-fuconate <=> 2,4-Diketo-3-deoxy-L-fuconate. 2-Dehydro-3-deoxy-L-fuconate + NAD+ <=> 2,4-Diketo-3-deoxy-L-fuconate + NADH + H+ (R10690, EC 1.1.1.434). Catalysed by 2-dehydro-3-deoxy-L-fuconate 4-dehydrogenase: DW352_05625.
- (S)-2-Aminobutanoate <=> 2-Oxobutanoate. (S)-2-Aminobutanoate + 2-Oxoglutarate <=> 2-Oxobutanoate + L-Glutamate (R10991, EC 2.6.1.42). Catalysed by branched-chain amino acid aminotransferase: DW352_23690.
- (S)-2-Aminobutanoate <=> gamma-L-Glutamyl-L-2-aminobutyrate. ATP + L-Glutamate + (S)-2-Aminobutanoate <=> ADP + Orthophosphate + gamma-L-Glutamyl-L-2-aminobutyrate (R10993, EC 6.3.2.2). Catalysed by glutamate---cysteine ligase: DW352_14690.
- gamma-L-Glutamyl-L-2-aminobutyrate <=> Ophthalmate. ATP + gamma-L-Glutamyl-L-2-aminobutyrate + Glycine <=> ADP + Orthophosphate + Ophthalmate (R10994, EC 6.3.2.3). Catalysed by glutathione synthase: DW352_17745.
- Oxamate <=> Oxalate. Oxamate + H2O <=> Oxalate + Ammonia (R11617, EC 3.5.1.126). Catalysed by oxamate amidohydrolase: DW352_22785.
- H. pylori KDO2-lipid IVA <=> Stearoyl-KDO2-lipid IVA. Octadecanoyl-[acyl-carrier protein] + H. pylori KDO2-lipid IVA <=> Stearoyl-KDO2-lipid IVA + Acyl-carrier protein (R12193, EC 2.3.1.-). Catalysed by Kdo2-lipid IVA lauroyltransferase/acyltransferase: DW352_01735.
- Acyl-[acyl-carrier protein] <=> Acyl phosphate. Acyl-[acyl-carrier protein] + Orthophosphate <=> Acyl phosphate + Acyl-carrier protein (R12240, EC 2.3.1.274). Catalysed by phosphate acyltransferase: DW352_06685.
- Daidzin <=> Daidzein. Daidzin + H2O <=> Daidzein + beta-D-Glucose (R13051, EC 3.2.1.21). Catalysed by beta-glucosidase: DW352_09825.
- Triuret <=> 1-Carboxybiuret. Triuret + H2O <=> 1-Carboxybiuret + Ammonia (R13636, EC 3.5.2.-). Catalysed by triuret hydrolase: DW352_22680.
- Acyl-[acyl-carrier protein] + Malonyl-[acyl-carrier protein] <=> 3-Oxoacyl-[acyl-carrier protein] + CO2 + Acyl-carrier protein (R02768, EC 2.3.1.179, 2.3.1.41). Catalysed by 3-oxoacyl-[acyl-carrier-protein] synthase I: DW352_18815; 3-oxoacyl-[acyl-carrier-protein] synthase II: DW352_01745, DW352_01750, fabF.

Other genes on the map
- ccoN (DW352_20775): (GenBank) cytochrome-c oxidase, cbb3-type subunit I [K00404; EC 7.1.1.9]
- ccoO (DW352_20780): (GenBank) cytochrome-c oxidase, cbb3-type subunit II [K00405]
- ccoP (DW352_20790): (GenBank) cytochrome-c oxidase, cbb3-type subunit III [K00406]
- DW352_02590: cbb3-type cytochrome c oxidase subunit 3 [K00407]
- DW352_20785: cbb3-type cytochrome c oxidase subunit 3 [K00407]
- petA (DW352_24245): (GenBank) ubiquinol-cytochrome c reductase iron-sulfur subunit [K00411; EC 7.1.1.8]
- DW352_24250: cytochrome b [K00412]
- DW352_24255: cytochrome c1 [K00413]
- DW352_25295: HAD family hydrolase [K01535; EC 7.1.2.1]
- DW352_14510: F0F1 ATP synthase subunit A [K02108]
- DW352_14520: F0F1 ATP synthase subunit B' [K02109]
- DW352_14525: ATP F0F1 synthase subunit B [K02109]
- DW352_14515: F0F1 ATP synthase subunit C [K02110]
- DW352_20100: F0F1 ATP synthase subunit alpha [K02111; EC 7.1.2.2, 7.2.2.1]
- atpD (DW352_20110): (GenBank) F0F1 ATP synthase subunit beta [K02112; EC 7.1.2.2, 7.2.2.1]
- DW352_20095: F0F1 ATP synthase subunit delta [K02113]
- DW352_20115: F0F1 ATP synthase subunit epsilon [K02114]
- DW352_20105: F0F1 ATP synthase subunit gamma [K02115]
- DW352_14575: cytochrome c oxidase assembly protein [K02258]
- ctaD (DW352_14590): (GenBank) cytochrome c oxidase subunit I [K02274; EC 7.1.1.9]
- DW352_18270: cytochrome c oxidase subunit I [K02274; EC 7.1.1.9]
- coxB (DW352_14595): (GenBank) cytochrome c oxidase subunit II [K02275; EC 7.1.1.9]
- coxB (DW352_18265): (GenBank) cytochrome c oxidase subunit II [K02275; EC 7.1.1.9]
- DW352_14570: cytochrome c oxidase subunit 3 [K02276; EC 7.1.1.9]
- DW352_18275: cytochrome c oxidase subunit 3 family protein [K02276; EC 7.1.1.9]
- cyoC (DW352_02160): (GenBank) cytochrome o ubiquinol oxidase subunit III [K02299]
- cyoD (DW352_02165): (GenBank) cytochrome o ubiquinol oxidase subunit IV [K02300]
- waaC (DW352_26470): (GenBank) lipopolysaccharide heptosyltransferase I [K02841; EC 2.4.99.23]
- waaF (DW352_26485): (GenBank) lipopolysaccharide heptosyltransferase II [K02843; EC 2.4.99.24]
- DW352_26520: glycosyltransferase family 9 protein [K02849; EC 2.4.99.25]
- DW352_25210: penicillin-binding protein 2 [K03587; EC 3.4.16.4]
- DW352_16995: monofunctional biosynthetic peptidoglycan transglycosylase [K03814; EC 2.4.99.28]
- DW352_23035: aromatic ring-hydroxylating dioxygenase subunit alpha [K03862; EC 1.14.13.82]
- DW352_19730: NAD(P)/FAD-dependent oxidoreductase [K03885; EC 1.6.5.9]
- DW352_07770: penicillin-binding protein 1A [K05366; EC 2.4.99.28, 3.4.16.4]
- DW352_10045: PBP1A family penicillin-binding protein [K05366; EC 2.4.99.28, 3.4.16.4]
- DW352_17245: penicillin-binding protein [K05366; EC 2.4.99.28, 3.4.16.4]
- pbpC (DW352_04230): (GenBank) penicillin-binding protein 1C [K05367; EC 2.4.99.28]
- DW352_03935: peptidase M15 [K07258; EC 3.4.16.4]
- DW352_05075: D-alanyl-D-alanine carboxypeptidase [K07258; EC 3.4.16.4]
- DW352_11000: cytochrome c family protein [K08738]
- DW352_15955: cytochrome c family protein [K08738]
- DW352_11050: theronine dehydrogenase [K22969; EC 1.1.1.47]
- DW352_12880: alpha-hydroxy-acid oxidizing protein [K29125; EC 1.1.5.15]

The pathway described above: Metabolic pathways - Pseudolabrys taiwanensis
KEGG pathway ptaw01100

Modules complete in this genome
- Valine/isoleucine biosynthesis, pyruvate => valine / 2-oxobutanoate => isoleucine (M00019)
- Serine biosynthesis, glycerate-3P => serine (M00020)
- Cysteine biosynthesis, serine => cysteine (M00021)
- Shikimate pathway, phosphoenolpyruvate + erythrose-4P => chorismate (M00022)
- Tryptophan biosynthesis, chorismate => tryptophan (M00023)
- Tetrahydrofolate biosynthesis, GTP => THF (M00126)
- Histidine biosynthesis, PRPP => histidine (M00026)
- Ornithine biosynthesis, glutamate => ornithine (M00028)
- De novo purine biosynthesis, PRPP + glutamine => IMP (M00048)
- Adenine ribonucleotide biosynthesis, IMP => ADP,ATP (M00049)
- Guanine ribonucleotide biosynthesis, IMP => GDP,GTP (M00050)
- Pyrimidine ribonucleotide biosynthesis, UMP => UDP/UTP,CDP/CTP (M00052)
- Cytochrome c oxidase, cbb3-type (M00156)
- Deoxyribonucleotide biosynthesis, ADP/GDP/CDP/UDP => dATP/dGTP/dCTP/dUTP (M00053)
- beta-Oxidation, acyl-CoA synthesis (M00086)
- ADP-LDmanHep biosynthesis, sedoheptulose-7P => ADP-LDmanHep (M00064)
- C1-unit interconversion, prokaryotes (M00140)
- NADH:quinone oxidoreductase, prokaryotes (M00144)
- Succinate dehydrogenase, prokaryotes (M00149)
- Citrate cycle, first carbon oxidation, oxaloacetate => 2-oxoglutarate (M00010)
- Citrate cycle, second carbon oxidation, 2-oxoglutarate => oxaloacetate (M00011)
- Glycolysis, core module involving three-carbon compounds (M00002)
- Gluconeogenesis, oxaloacetate => fructose-6P (M00003)
- PRPP biosynthesis, ribose-5P => PRPP (M00005)
- Glutathione biosynthesis, glutamate => glutathione (M00118)
- Pantothenate biosynthesis, valine/L-aspartate => pantothenate (M00119)
- Pentose phosphate pathway, non-oxidative phase, fructose-6P => ribose-5P (M00007)
- Citrate cycle (TCA cycle, Krebs cycle) (M00009)
- Proline biosynthesis, glutamate => proline (M00015)
- Lysine biosynthesis, succinyl-DAP pathway, aspartate => lysine (M00016)
- Threonine biosynthesis, aspartate => homoserine => threonine (M00018)
- Coenzyme A biosynthesis, pantothenate => CoA (M00120)
- Biotin biosynthesis, pimeloyl-ACP/CoA => biotin (M00123)
- Propanoyl-CoA metabolism, propanoyl-CoA => succinyl-CoA (M00741)
- Assimilatory sulfate reduction, sulfate => H2S (M00176)
- Cytochrome bc1 complex respiratory unit (M00151)
- Cytochrome c oxidase, prokaryotes (M00155)
- Cytochrome o ubiquinol oxidase (M00417)
- Assimilatory nitrate reduction, nitrate => ammonia (M00531)
- Isoleucine biosynthesis, threonine => 2-oxobutanoate => isoleucine (M00570)
- F-type ATPase, prokaryotes and chloroplasts (M00157)
- Leucine biosynthesis, 2-oxoisovalerate => 2-oxoisocaproate (M00432)
- Fatty acid biosynthesis, initiation (M00082)
- Fatty acid biosynthesis, elongation (M00083)
- Pyruvate oxidation, pyruvate => acetyl-CoA (M00307)
- Phosphatidylcholine (PC) biosynthesis, PE => PC (M00091)
- Phosphatidylethanolamine (PE) biosynthesis, PA => PS => PE (M00093)
- CAM (Crassulacean acid metabolism), light (M00169)
- Arginine biosynthesis, ornithine => arginine (M00844)
- Lipoic acid biosynthesis, plants and bacteria, octanoyl-ACP => dihydrolipoyl-E2/H (M00881)
- Molybdenum cofactor biosynthesis, GTP => molybdenum cofactor (M00880)
- Pyrimidine deoxyribonucleotide biosynthesis, UDP => dTTP (M00938)
- Proline degradation, proline => glutamate (M00970)
- Guanine ribonucleotide degradation, GMP => Urate (M00959)
- UDP-GlcNAc biosynthesis, prokaryotes, Fru-6P => UDP-GlcNAc (M00909)
- Adenine ribonucleotide degradation, AMP => Urate (M00958)
- Thiamine salvage pathway, HMP/HET => TMP (M00899)
- UDP-MurNAc biosynthesis, Fru-6P => UDP-MurNAc (M00995)
- GDP-L-Fuc biosynthesis, GDP-Man => GDP-L-Fuc (M01016)
- UDP-GlcA/GalA biosynthesis, UDP-Glc => UDP-GlcA => UDP-GalA (M00999)
- UDP-Galf biosynthesis, UDP-Glc => UDP-Galf (M01004)
- GDP-Man biosynthesis, Fru-6P => GDP-Man (M01000)
